One subsystem of Gut microbiome atlas model msp_0468, a genome-scale metabolic model of Firmicutes bacterium CAG:41 / [Clostridium] sp. 2789STDY5834935 & sp. 2789STDY5608853 (metagenomic species pangenome msp_0468): 8 reactions.
The model file names no subsystems; reactions are grouped by the subsystem or pathway that their identifiers have in BiGG, VMH, KEGG or MetaCyc, so a group may be only a fragment of its pathway.

1. Carbonic acid hydro-lyase, EC 4.2.1.1
   H+ + H2CO3 <=> H2O + CO2  (cytosol)

2. Ammonia:(acceptor) oxidoreductase, EC 1.7.1.10, 1.7.99.1
   NADH + 2 H+ + Hydroxylamine => H2O + NAD + NH3  (cytosol)

3. Nitrile aminohydrolase, EC 3.5.5.1, 3.5.5.2, 3.5.5.5, 3.5.5.7
   2 H2O + R-CN <=> NH3 + Carboxylic acid  (cytosol)

4. ATP:carbamate phosphotransferase, EC 2.7.2.2
   ADP + Carbamoylphosphate => ATP + H+ + Carbamate  (cytosol)

5. ammonium-hydroxide:NADP+ oxidoreductase, EC 1.7.1.4
   H2O + 3 NAD + NH4OH => 3 NADH + 3 H+ + Nitrite  (cytosol)

6. Ferrocytochrome-c:oxygen oxidoreductase, EC 1.7.2.1
   2 H+ + Nitrite + Cytochrome c2+ => H2O + Cytochrome c3+ + NO  (cytosol)

7. Ammonia:ferredoxin oxidoreductase, EC 1.7.7.1
   8 H+ + Nitrite + 6 Reducedferredoxin => 2 H2O + NH3 + 6 Oxidizedferredoxin  (cytosol)

8. ethylnitronate:oxygen 2-oxidoreductase (nitrite-forming), EC 1.13.12.16
   O2 + FMNH2 + Ethylnitronate => H2O + FMN + Acetaldehyde + Nitrite  (cytosol)

Subsystem: Nitrogen metabolism